AGORA2 Streptococcus agalactiae CCUG 25532: Purine catabolism
Organism: Streptococcus agalactiae CCUG 25532
14 reactions and 16 genes.

reaction | equation | compartment | EC | gene rule | PMID
5AIZCDC: 5aizc decarboxylase | 5-amino-1-(5-phospho-D-ribosyl)imidazole-4-carboxylate + H+ -> 5-amino-1-(5-phospho-D-ribosyl)imidazole + CO2 | cytosol | 4.1.1.21 | (SAG0053_RS117175 and SAG0053_RS117170) or SAG0053_RS117175 or SAG0053_RS117170 | -
5HISAH: 5-Hydroxyisourate amidohydrolase | 5-Hydroxyisourate + H2O <-> 5-Hydroxy-2-oxo-4-ureido-2,5-dihydro-1H-imidazole-5-carboxylate + H+ | cytosol | - | SAG0053_RS112975 or WP_000275474.1 | -
ADA: Adenosine Deaminase | Adenosine + H2O + H+ -> Inosine + Ammonium | cytosol | 3.5.4.4 | WP_000189645.1 or SAG0053_RS116860 | -
PUNP5: Purine-Nucleoside Phosphorylase (Inosine) | Inosine + phosphate <-> Hypoxanthine + alpha-D-Ribose 1-phosphate | cytosol | 2.4.2.1, 2.4.2.15 | (SAG0053_RS120035 or SAG0053_RS120045) or (WP_000173383.1 or deoD [WP_000022113.1]) | -
PUNP6: Purine-Nucleoside Phosphorylase (Deoxyinosine) | Deoxyinosine + phosphate <-> 2-Deoxy-D-ribose 1-phosphate + Hypoxanthine | cytosol | 2.4.2.1, 2.4.2.4 | (SAG0053_RS120035 or SAG0053_RS120045) or (WP_000173383.1 or deoD [WP_000022113.1]) | -
PUNP2: Purine-Nucleoside Phosphorylase (Deoxyadenosine) | 2-deoxyadenosine + phosphate <-> 2-Deoxy-D-ribose 1-phosphate + Adenine | cytosol | 2.4.2.1 | (SAG0053_RS120045 or SAG0053_RS120035) or (WP_000173383.1 or deoD [WP_000022113.1]) | -
PUNP4: Purine-Nucleoside Phosphorylase (Deoxyguanosine) | Deoxyguanosine + phosphate <-> 2-Deoxy-D-ribose 1-phosphate + Guanine | cytosol | 2.4.2.1, 2.4.2.4 | (SAG0053_RS120045 or SAG0053_RS120035) or (deoD [WP_000022113.1] or WP_000173383.1) | -
GUAD: Guanine Deaminase | Guanine + H2O + H+ -> Ammonium + Xanthine | cytosol | 3.5.4.3 | SAG0053_RS116860 or WP_000189645.1 | -
XNTHNH: Xanthine hydrolysis | H2O + Xanthine <-> 5-Ureido-4-imidazole carboxylate + H+ | cytosol | - | SAG0053_RS116150 | -
XPPT: xanthine phosphoribosyltransferase | 5-Phospho-alpha-D-ribose 1-diphosphate + Xanthine -> Diphosphate + Xanthosine 5-phosphate | cytosol | 2.4.2.22, 2.4.2.8 | (hpt [WP_000892188.1] or SAG0053_RS119570) or (SAG0053_RS113160 or QOR44_RS05425 [WP_000770389.1]) | -
PUNP3: Purine-Nucleoside Phosphorylase (Guanosine) | Guanosine + phosphate <-> Guanine + alpha-D-Ribose 1-phosphate | cytosol | 2.4.2.1, 2.4.2.15 | (SAG0053_RS120035 or SAG0053_RS120045) or (WP_000173383.1 or deoD [WP_000022113.1]) | -
PNSDOPRT: Purine nucleoside:orthophosphate ribosyltransferase | Nebularine + phosphate <-> Purine + alpha-D-Ribose 1-phosphate | cytosol | - | deoD [WP_000022113.1] or WP_000173383.1 | -
FGLYH: N-Formiminoglycine hydroxylase | N-Formimidoylglycine <-> 4-Imidazolone + H2O + H+ | cytosol | - | SAG0053_RS116150 | -
NTD11: 5-Nucleotidase (IMP) | H2O + IMP -> Inosine + phosphate | cytosol | 3.1.3.5, 3.1.3.99 | SAG0053_RS114920 | -

Genes: SAG0053_RS117175, SAG0053_RS117170, SAG0053_RS112975, WP_000275474.1, WP_000189645.1, SAG0053_RS116860, SAG0053_RS116150, SAG0053_RS114920, deoD, WP_000173383.1, SAG0053_RS120045, SAG0053_RS120035, hpt, SAG0053_RS119570, SAG0053_RS113160, QOR44_RS05425